Metabolic pathways - Rosa chinensis (China rose) (part 3 of 13)
KEGG pathway rcn01100
Organism: Rosa chinensis (China rose) (Eukaryotes > Plants > Eudicots > Rose family)
The steps and any description are KEGG's general ones. This genome's genes are matched to them by orthology.

[Histidine biosynthesis, PRPP => histidine (module M00026, complete in this genome)]
(4) 5-(5-Phospho-D-ribosylaminoformimino)-1-(5-phosphoribosyl)-imidazole-4-carboxamide <=> N-(5'-Phospho-D-1'-ribulosylformimino)-5-amino-1-(5''-phospho-D-ribosyl)-4-imidazolecarboxamide (R04640, EC 5.3.1.16). Catalysed by phosphoribosylformimino-5-aminoimidazole carboxamide ribotide isomerase: 112193040.
(5) N-(5'-Phospho-D-1'-ribulosylformimino)-5-amino-1-(5''-phospho-D-ribosyl)-4-imidazolecarboxamide <=> D-erythro-1-(Imidazol-4-yl)glycerol 3-phosphate. N-(5'-Phospho-D-1'-ribulosylformimino)-5-amino-1-(5''-phospho-D-ribosyl)-4-imidazolecarboxamide + L-Glutamine <=> D-erythro-1-(Imidazol-4-yl)glycerol 3-phosphate + 1-(5'-Phosphoribosyl)-5-amino-4-imidazolecarboxamide + L-Glutamate (R04558, EC 4.3.2.10). Catalysed by imidazole glycerol-phosphate synthase: 112203973.
(6) D-erythro-1-(Imidazol-4-yl)glycerol 3-phosphate <=> 3-(Imidazol-4-yl)-2-oxopropyl phosphate. D-erythro-1-(Imidazol-4-yl)glycerol 3-phosphate <=> 3-(Imidazol-4-yl)-2-oxopropyl phosphate + H2O (R03457, EC 4.2.1.19). Catalysed by imidazoleglycerol-phosphate dehydratase: 112195716.
(7) 3-(Imidazol-4-yl)-2-oxopropyl phosphate <=> L-Histidinol phosphate. L-Histidinol phosphate + 2-Oxoglutarate <=> 3-(Imidazol-4-yl)-2-oxopropyl phosphate + L-Glutamate (R03243, EC 2.6.1.9). Catalysed by histidinol-phosphate aminotransferase: 112182311.
(8) L-Histidinol phosphate <=> L-Histidinol. L-Histidinol phosphate + H2O <=> L-Histidinol + Orthophosphate (R03013, EC 3.1.3.15). Catalysed by inositol-phosphate phosphatase / L-galactose 1-phosphate phosphatase / histidinol-phosphatase: 112173712.
(9) L-Histidinol <=> L-Histidinal. L-Histidinol + NAD+ <=> L-Histidinal + NADH + H+ (R03012, EC 1.1.1.23). Catalysed by histidinol dehydrogenase: 112165486, 112175290.
(10) L-Histidinal <=> L-Histidine. L-Histidinal + H2O + NAD+ <=> L-Histidine + NADH + H+ (R01163, EC 1.1.1.23). Catalysed by histidinol dehydrogenase: 112165486, 112175290.

[De novo purine biosynthesis, PRPP + glutamine => IMP (module M00048, complete in this genome)]
(1) 5-Phospho-alpha-D-ribose 1-diphosphate + L-Glutamine <=> 5-Phosphoribosylamine. 5-Phosphoribosylamine + Diphosphate + L-Glutamate <=> L-Glutamine + 5-Phospho-alpha-D-ribose 1-diphosphate + H2O (R01072, EC 2.4.2.14). Catalysed by amidophosphoribosyltransferase: 112171114, 112172750.
(2) 5-Phosphoribosylamine <=> 5'-Phosphoribosylglycinamide. ATP + 5-Phosphoribosylamine + Glycine <=> ADP + Orthophosphate + 5'-Phosphoribosylglycinamide (R04144, EC 6.3.4.13). Catalysed by phosphoribosylamine---glycine ligase: 112182719.
(3) 5'-Phosphoribosylglycinamide <=> 5'-Phosphoribosyl-N-formylglycinamide. 10-Formyltetrahydrofolate + 5'-Phosphoribosylglycinamide <=> Tetrahydrofolate + 5'-Phosphoribosyl-N-formylglycinamide (R04325, EC 2.1.2.2). Catalysed by phosphoribosylglycinamide formyltransferase: 112179610.
(4) 5'-Phosphoribosyl-N-formylglycinamide <=> 2-(Formamido)-N1-(5'-phosphoribosyl)acetamidine. ATP + 5'-Phosphoribosyl-N-formylglycinamide + L-Glutamine + H2O <=> ADP + Orthophosphate + 2-(Formamido)-N1-(5'-phosphoribosyl)acetamidine + L-Glutamate (R04463, EC 6.3.5.3). Catalysed by phosphoribosylformylglycinamidine synthase: 112180870.
(5) 2-(Formamido)-N1-(5'-phosphoribosyl)acetamidine <=> Aminoimidazole ribotide. ATP + 2-(Formamido)-N1-(5'-phosphoribosyl)acetamidine <=> ADP + Orthophosphate + Aminoimidazole ribotide (R04208, EC 6.3.3.1). Catalysed by phosphoribosylformylglycinamidine cyclo-ligase: 112188430.
(6) Aminoimidazole ribotide <=> 5-Carboxyamino-1-(5-phospho-D-ribosyl)imidazole. Reaction R07404. No gene is listed for this step.
(7) 5-Carboxyamino-1-(5-phospho-D-ribosyl)imidazole <=> 1-(5-Phospho-D-ribosyl)-5-amino-4-imidazolecarboxylate. Reaction R07405. No gene is listed for this step.
- Alternative to steps 6-7: Aminoimidazole ribotide <=> 1-(5-Phospho-D-ribosyl)-5-amino-4-imidazolecarboxylate. 1-(5-Phospho-D-ribosyl)-5-amino-4-imidazolecarboxylate <=> Aminoimidazole ribotide + CO2 (R04209, EC 4.1.1.21). Catalysed by phosphoribosylaminoimidazole carboxylase: 112193541.
(8) 1-(5-Phospho-D-ribosyl)-5-amino-4-imidazolecarboxylate <=> 1-(5'-Phosphoribosyl)-5-amino-4-(N-succinocarboxamide)-imidazole. ATP + 1-(5-Phospho-D-ribosyl)-5-amino-4-imidazolecarboxylate + L-Aspartate <=> ADP + Orthophosphate + 1-(5'-Phosphoribosyl)-5-amino-4-(N-succinocarboxamide)-imidazole (R04591, EC 6.3.2.6). Catalysed by phosphoribosylaminoimidazole-succinocarboxamide synthase: 112179003, 112194455.
(9) 1-(5'-Phosphoribosyl)-5-amino-4-(N-succinocarboxamide)-imidazole <=> 1-(5'-Phosphoribosyl)-5-amino-4-imidazolecarboxamide. 1-(5'-Phosphoribosyl)-5-amino-4-(N-succinocarboxamide)-imidazole <=> Fumarate + 1-(5'-Phosphoribosyl)-5-amino-4-imidazolecarboxamide (R04559, EC 4.3.2.2). Catalysed by adenylosuccinate lyase: 112177309, 112180345.
(10) 1-(5'-Phosphoribosyl)-5-amino-4-imidazolecarboxamide <=> 1-(5'-Phosphoribosyl)-5-formamido-4-imidazolecarboxamide. 10-Formyltetrahydrofolate + 1-(5'-Phosphoribosyl)-5-amino-4-imidazolecarboxamide <=> Tetrahydrofolate + 1-(5'-Phosphoribosyl)-5-formamido-4-imidazolecarboxamide (R04560, EC 2.1.2.3). Catalysed by phosphoribosylaminoimidazolecarboxamide formyltransferase / IMP cyclohydrolase: 112190310.
(11) 1-(5'-Phosphoribosyl)-5-formamido-4-imidazolecarboxamide <=> IMP. IMP + H2O <=> 1-(5'-Phosphoribosyl)-5-formamido-4-imidazolecarboxamide (R01127, EC 3.5.4.10). Catalysed by phosphoribosylaminoimidazolecarboxamide formyltransferase / IMP cyclohydrolase: 112190310.

[Methionine salvage pathway (module M00034, complete in this genome)]
(1) L-Methionine <=> S-Adenosyl-L-methionine. Orthophosphate + Diphosphate + S-Adenosyl-L-methionine <=> ATP + L-Methionine + H2O (R00177, EC 2.5.1.6). Catalysed by S-adenosylmethionine synthetase: 112191563, 112192959, 112194975, 112197040.
(2) S-Adenosyl-L-methionine <=> S-Adenosylmethioninamine. S-Adenosyl-L-methionine + H+ <=> S-Adenosylmethioninamine + CO2 (R00178, EC 4.1.1.50). Catalysed by S-adenosylmethionine decarboxylase: 112185914, 112197664, 112200221.
(3) S-Adenosylmethioninamine <=> 5'-Methylthioadenosine. S-Adenosylmethioninamine + Putrescine <=> 5'-Methylthioadenosine + Spermidine (R01920, EC 2.5.1.16). Catalysed by spermidine synthase: 112180326, 112183532, 112200828.
(4) 5'-Methylthioadenosine <=> 5-Methylthio-D-ribose. 5'-Methylthioadenosine + H2O <=> Adenine + 5-Methylthio-D-ribose (R01401, EC 3.2.2.16). Catalysed by 5'-methylthioadenosine nucleosidase: 112174805.
(5) 5-Methylthio-D-ribose <=> S-Methyl-5-thio-D-ribose 1-phosphate. ATP + 5-Methylthio-D-ribose <=> ADP + S-Methyl-5-thio-D-ribose 1-phosphate (R04143, EC 2.7.1.100). Catalysed by 5-methylthioribose kinase: 112171939, 112171940, 112189893.
(6) S-Methyl-5-thio-D-ribose 1-phosphate <=> S-Methyl-5-thio-D-ribulose 1-phosphate (R04420, EC 5.3.1.23). Catalysed by methylthioribose-1-phosphate isomerase: 112190691.
(7) S-Methyl-5-thio-D-ribulose 1-phosphate <=> 2,3-Diketo-5-methylthiopentyl-1-phosphate. S-Methyl-5-thio-D-ribulose 1-phosphate <=> 2,3-Diketo-5-methylthiopentyl-1-phosphate + H2O (R07392, EC 4.2.1.109). Catalysed by methylthioribulose 1-phosphate dehydratase / enolase-phosphatase E1: 112166229.
(8) 2,3-Diketo-5-methylthiopentyl-1-phosphate <=> 2-Hydroxy-3-keto-5-methylthiopentenyl-1-phosphate. Reaction R07393. No gene is listed for this step.
(9) 2-Hydroxy-3-keto-5-methylthiopentenyl-1-phosphate <=> 1,2-Dihydroxy-5-(methylthio)pent-1-en-3-one. Reaction R07394. No gene is listed for this step.
- Alternative to steps 8-9: 2,3-Diketo-5-methylthiopentyl-1-phosphate <=> 1,2-Dihydroxy-5-(methylthio)pent-1-en-3-one. 2,3-Diketo-5-methylthiopentyl-1-phosphate + H2O <=> 1,2-Dihydroxy-5-(methylthio)pent-1-en-3-one + Orthophosphate (R07395, EC 3.1.3.77). Catalysed by methylthioribulose 1-phosphate dehydratase / enolase-phosphatase E1: 112166229.
(10) 1,2-Dihydroxy-5-(methylthio)pent-1-en-3-one <=> 4-Methylthio-2-oxobutanoic acid. 1,2-Dihydroxy-5-(methylthio)pent-1-en-3-one + Oxygen <=> 4-Methylthio-2-oxobutanoic acid + Formate (R07364, EC 1.13.11.54). Catalysed by 1,2-dihydroxy-3-keto-5-methylthiopentene dioxygenase: 112200576, 112200577, 112200578.
(11) 4-Methylthio-2-oxobutanoic acid => L-Methionine. 4-Methylthio-2-oxobutanoic acid + L-Glutamate <=> L-Methionine + 2-Oxoglutarate (R07396, EC 2.6.1.5). Catalysed by tyrosine aminotransferase: 112168180, 112188947, 112188948, 112189602. Alternatively: L-Glutamine + 4-Methylthio-2-oxobutanoic acid <=> 2-Oxoglutaramate + L-Methionine (R12507, EC 2.6.1.117). Catalysed by L-glutamine---4-(methylsulfanyl)-2-oxobutanoate aminotransferase: 112172636.

[Heme biosynthesis, plants and bacteria, glutamate => heme (module M00121, complete in this genome)]
(1) L-Glutamate <=> L-Glutamyl-tRNA(Glu). tRNA(Glu) + L-Glutamate + ATP <=> L-Glutamyl-tRNA(Glu) + Diphosphate + AMP (R05578, EC 6.1.1.17). Catalysed by glutamyl-tRNA synthetase: 112174439, 112192231.
(2) L-Glutamyl-tRNA(Glu) <=> (S)-4-Amino-5-oxopentanoate. L-Glutamyl-tRNA(Glu) + NADPH + H+ <=> (S)-4-Amino-5-oxopentanoate + tRNA(Glu) + NADP+ (R04109, EC 1.2.1.70). Catalysed by glutamyl-tRNA reductase: 112172337, 112177100.
(3) (S)-4-Amino-5-oxopentanoate <=> 5-Aminolevulinate. 5-Aminolevulinate <=> (S)-4-Amino-5-oxopentanoate (R02272, EC 5.4.3.8). Catalysed by glutamate-1-semialdehyde 2,1-aminomutase: 112177261.
(4) 5-Aminolevulinate <=> Porphobilinogen. 2 5-Aminolevulinate <=> Porphobilinogen + 2 H2O (R00036, EC 4.2.1.24). Catalysed by porphobilinogen synthase: 112170423.
(5) Porphobilinogen <=> Hydroxymethylbilane. 4 Porphobilinogen + H2O <=> Hydroxymethylbilane + 4 Ammonia (R00084, EC 2.5.1.61). Catalysed by hydroxymethylbilane synthase: 112186031, 112197639.
(6) Hydroxymethylbilane <=> Uroporphyrinogen III. Hydroxymethylbilane <=> Uroporphyrinogen III + H2O (R03165, EC 4.2.1.75). Catalysed by uroporphyrinogen-III synthase: 112168768.
(7) Uroporphyrinogen III <=> Coproporphyrinogen III. Uroporphyrinogen III <=> Coproporphyrinogen III + 4 CO2 (R03197, EC 4.1.1.37). Catalysed by uroporphyrinogen decarboxylase: 112168103, 112183118.
(8) Coproporphyrinogen III <=> Protoporphyrinogen IX. Coproporphyrinogen III + Oxygen <=> Protoporphyrinogen IX + 2 CO2 + 2 H2O (R03220, EC 1.3.3.3). Catalysed by coproporphyrinogen III oxidase: 112190033.
(9) Protoporphyrinogen IX <=> Protoporphyrin. Protoporphyrinogen IX + 3 Oxygen <=> Protoporphyrin + 3 Hydrogen peroxide (R03222, EC 1.3.3.4). Catalysed by protoporphyrinogen/coproporphyrinogen III oxidase: 112187205, 112193387.
(10) Protoporphyrin <=> Heme. Protoporphyrin + Fe2+ <=> Heme + 2 H+ (R00310, EC 4.98.1.1). Catalysed by protoporphyrin/coproporphyrin ferrochelatase: 112170715, 112173143, 112194964.

[Phylloquinone biosynthesis, chorismate (+ phytyl-PP) => phylloquinol (module M00932, complete in this genome)]
(1) Chorismate <=> Isochorismate (R01717, EC 5.4.4.2). Catalysed by menaquinone-specific isochorismate synthase: 112178629; isochorismate synthase / 2-succinyl-5-enolpyruvyl-6-hydroxy-3-cyclohexene-1-carboxylate synthase / 2-succinyl-6-hydroxy-2,4-cyclohexadiene-1-carboxylate synthase / o-succinylbenzoate synthase: 112197898.
(2) Isochorismate <=> 2-Succinyl-5-enolpyruvyl-6-hydroxy-3-cyclohexene-1-carboxylate. Isochorismate + 2-Oxoglutarate <=> 2-Succinyl-5-enolpyruvyl-6-hydroxy-3-cyclohexene-1-carboxylate + CO2 (R08165, EC 2.2.1.9). Catalysed by isochorismate synthase / 2-succinyl-5-enolpyruvyl-6-hydroxy-3-cyclohexene-1-carboxylate synthase / 2-succinyl-6-hydroxy-2,4-cyclohexadiene-1-carboxylate synthase / o-succinylbenzoate synthase: 112197898.
(3) 2-Succinyl-5-enolpyruvyl-6-hydroxy-3-cyclohexene-1-carboxylate <=> (1R,6R)-6-Hydroxy-2-succinylcyclohexa-2,4-diene-1-carboxylate. 2-Succinyl-5-enolpyruvyl-6-hydroxy-3-cyclohexene-1-carboxylate <=> (1R,6R)-6-Hydroxy-2-succinylcyclohexa-2,4-diene-1-carboxylate + Pyruvate (R08166, EC 4.2.99.20). Catalysed by isochorismate synthase / 2-succinyl-5-enolpyruvyl-6-hydroxy-3-cyclohexene-1-carboxylate synthase / 2-succinyl-6-hydroxy-2,4-cyclohexadiene-1-carboxylate synthase / o-succinylbenzoate synthase: 112197898.
(4) (1R,6R)-6-Hydroxy-2-succinylcyclohexa-2,4-diene-1-carboxylate <=> 2-Succinylbenzoate. 2-Succinylbenzoate + H2O <=> (1R,6R)-6-Hydroxy-2-succinylcyclohexa-2,4-diene-1-carboxylate (R04031, EC 4.2.1.113). Catalysed by isochorismate synthase / 2-succinyl-5-enolpyruvyl-6-hydroxy-3-cyclohexene-1-carboxylate synthase / 2-succinyl-6-hydroxy-2,4-cyclohexadiene-1-carboxylate synthase / o-succinylbenzoate synthase: 112197898.
(5) 2-Succinylbenzoate <=> 2-Succinylbenzoyl-CoA. ATP + 2-Succinylbenzoate + CoA <=> AMP + Diphosphate + 2-Succinylbenzoyl-CoA (R04030, EC 6.2.1.26). Catalysed by o-succinylbenzoate---CoA ligase: 112166656.
(6) 2-Succinylbenzoyl-CoA <=> 1,4-Dihydroxy-2-naphthoyl-CoA. 2-Succinylbenzoyl-CoA <=> 1,4-Dihydroxy-2-naphthoyl-CoA + H2O (R07263, EC 4.1.3.36). Catalysed by naphthoate synthase: 112196285.
(7) 1,4-Dihydroxy-2-naphthoyl-CoA <=> 1,4-Dihydroxy-2-naphthoate. 1,4-Dihydroxy-2-naphthoyl-CoA + H2O <=> 1,4-Dihydroxy-2-naphthoate + CoA (R07262, EC 3.1.2.28). Catalysed by 1,4-dihydroxy-2-naphthoyl-CoA hydrolase: 112195875, 112197384.
(8) 1,4-Dihydroxy-2-naphthoate <=> 2-Carboxy-1,4-naphthoquinone. Reaction R12254. No gene is listed for this step.
(9) 2-Carboxy-1,4-naphthoquinone + Phytyl diphosphate <=> 2-Phytyl-1,4-naphthoquinone. Phytyl diphosphate + 2-Carboxy-1,4-naphthoquinone <=> 2-Phytyl-1,4-naphthoquinone + Diphosphate + CO2 (R12255, EC 2.5.1.130). Catalysed by 2-carboxy-1,4-naphthoquinone phytyltransferase: 112188695.
(10) 2-Phytyl-1,4-naphthoquinone <=> Demethylphylloquinol. 2-Phytyl-1,4-naphthoquinone + NADPH + H+ <=> Demethylphylloquinol + NADP+ (R11061, EC 1.6.5.12). Catalysed by demethylphylloquinone reductase: 112176025.
(11) Demethylphylloquinol <=> Phylloquinol. Demethylphylloquinol + S-Adenosyl-L-methionine <=> Phylloquinol + S-Adenosyl-L-homocysteine (R04994, EC 2.1.1.329). Catalysed by demethylphylloquinol methyltransferase: 112197869.

[Riboflavin biosynthesis, plants and bacteria, GTP => riboflavin/FMN/FAD (module M00125, complete in this genome)]
(1) GTP <=> 2,5-Diamino-6-(5-phospho-D-ribosylamino)pyrimidin-4(3H)-one. GTP + 4 H2O <=> Formate + 2,5-Diamino-6-(5-phospho-D-ribosylamino)pyrimidin-4(3H)-one + 2 Orthophosphate (R00425, EC 3.5.4.25). Catalysed by 3,4-dihydroxy 2-butanone 4-phosphate synthase / GTP cyclohydrolase II: 112166309, 112186149.
(2) 2,5-Diamino-6-(5-phospho-D-ribosylamino)pyrimidin-4(3H)-one <=> 5-Amino-6-(5'-phosphoribosylamino)uracil. 2,5-Diamino-6-(5-phospho-D-ribosylamino)pyrimidin-4(3H)-one + H2O <=> 5-Amino-6-(5'-phosphoribosylamino)uracil + Ammonia (R03459, EC 3.5.4.26). Catalysed by diaminohydroxyphosphoribosylaminopyrimidine deaminase / 5-amino-6-(5-phosphoribosylamino)uracil reductase: 112183772, 112192182, 112197643.
(3) 5-Amino-6-(5'-phosphoribosylamino)uracil <=> 5-Amino-6-(5'-phospho-D-ribitylamino)uracil. 5-Amino-6-(5'-phospho-D-ribitylamino)uracil + NADP+ <=> 5-Amino-6-(5'-phosphoribosylamino)uracil + NADPH + H+ (R03458, EC 1.1.1.193). Catalysed by diaminohydroxyphosphoribosylaminopyrimidine deaminase / 5-amino-6-(5-phosphoribosylamino)uracil reductase: 112183772, 112192182, 112197643.
(4) 5-Amino-6-(5'-phospho-D-ribitylamino)uracil <=> 5-Amino-6-(1-D-ribitylamino)uracil. 5-Amino-6-(5'-phospho-D-ribitylamino)uracil + H2O <=> 5-Amino-6-(1-D-ribitylamino)uracil + Orthophosphate (R07280, EC 3.1.3.104). Catalysed by FMN hydrolase / 5-amino-6-(5-phospho-D-ribitylamino)uracil phosphatase: 112194817; 5-amino-6-(5-phospho-D-ribitylamino)uracil phosphatase: 112176987.
(5) New starting compound: D-Ribulose 5-phosphate <=> L-3,4-Dihydroxybutan-2-one 4-phosphate. D-Ribulose 5-phosphate <=> L-3,4-Dihydroxybutan-2-one 4-phosphate + Formate (R07281, EC 4.1.99.12). Catalysed by 3,4-dihydroxy 2-butanone 4-phosphate synthase / GTP cyclohydrolase II: 112166309, 112186149.
(6) 5-Amino-6-(1-D-ribitylamino)uracil + L-3,4-Dihydroxybutan-2-one 4-phosphate <=> 6,7-Dimethyl-8-(D-ribityl)lumazine. 5-Amino-6-(1-D-ribitylamino)uracil + L-3,4-Dihydroxybutan-2-one 4-phosphate <=> 6,7-Dimethyl-8-(D-ribityl)lumazine + 2 H2O + Orthophosphate (R04457, EC 2.5.1.78). Catalysed by 6,7-dimethyl-8-ribityllumazine synthase: 112175235, 112180023, 112190456.
(7) 6,7-Dimethyl-8-(D-ribityl)lumazine <=> Riboflavin. 2 6,7-Dimethyl-8-(D-ribityl)lumazine <=> Riboflavin + 5-Amino-6-(1-D-ribitylamino)uracil (R00066, EC 2.5.1.9). Catalysed by riboflavin synthase: 112180374.
(8) Riboflavin <=> FMN. ATP + Riboflavin <=> ADP + FMN (R00549, EC 2.7.1.26). Catalysed by riboflavin kinase / FMN hydrolase: 112164924, 112164925, 112187335.
(9) FMN <=> FAD. ATP + FMN <=> Diphosphate + FAD (R00161, EC 2.7.7.2). Catalysed by FAD synthetase: 112200196.

[Leucine degradation, leucine => acetoacetate + acetyl-CoA (module M00036, complete in this genome)]
(1) L-Leucine <=> 4-Methyl-2-oxopentanoate. L-Leucine + 2-Oxoglutarate <=> 4-Methyl-2-oxopentanoate + L-Glutamate (R01090, EC 2.6.1.42). Catalysed by branched-chain amino acid aminotransferase: 112169927, 112172335, 112172336, 112173348, 112188804, 112192313.
(2) 4-Methyl-2-oxopentanoate + Enzyme N6-(lipoyl)lysine => [Dihydrolipoyllysine-residue (2-methylpropanoyl)transferase] S-(3-methylbutanoyl)dihydrolipoyllysine. 4-Methyl-2-oxopentanoate + Thiamin diphosphate <=> 3-Methyl-1-hydroxybutyl-ThPP + CO2 (R07601, EC 1.2.4.4). Catalysed by 2-oxoisovalerate dehydrogenase E1 component subunit alpha: 112189691, 112189692; 2-oxoisovalerate dehydrogenase E1 component subunit beta: 112203450. Then: 3-Methyl-1-hydroxybutyl-ThPP + Enzyme N6-(lipoyl)lysine <=> [Dihydrolipoyllysine-residue (2-methylpropanoyl)transferase] S-(3-methylbutanoyl)dihydrolipoyllysine + Thiamin diphosphate (R07602, EC 1.2.4.4). Catalysed by 2-oxoisovalerate dehydrogenase E1 component subunit alpha: 112189691, 112189692; 2-oxoisovalerate dehydrogenase E1 component subunit beta: 112203450.
(3) [Dihydrolipoyllysine-residue (2-methylpropanoyl)transferase] S-(3-methylbutanoyl)dihydrolipoyllysine <=> 3-Methylbutanoyl-CoA + Enzyme N6-(dihydrolipoyl)lysine. 3-Methylbutanoyl-CoA + Enzyme N6-(dihydrolipoyl)lysine <=> CoA + [Dihydrolipoyllysine-residue (2-methylpropanoyl)transferase] S-(3-methylbutanoyl)dihydrolipoyllysine (R04097, EC 2.3.1.168). Catalysed by 2-oxoisovalerate dehydrogenase E2 component (dihydrolipoyl transacylase): 112198463.
(4) Enzyme N6-(dihydrolipoyl)lysine <=> Enzyme N6-(lipoyl)lysine. Enzyme N6-(dihydrolipoyl)lysine + NAD+ <=> Enzyme N6-(lipoyl)lysine + NADH + H+ (R07618, EC 1.8.1.4). Catalysed by dihydrolipoyl dehydrogenase: 112197861, 112200427.
(5) From the product of step 3: 3-Methylbutanoyl-CoA <=> 3-Methylcrotonyl-CoA. 3-Methylbutanoyl-CoA + FAD <=> 3-Methylcrotonyl-CoA + FADH2 (R04095, EC 1.3.8.4, 1.3.8.7). Catalysed by acyl-CoA dehydrogenase: 112197393; isovaleryl-CoA dehydrogenase: 112165761.
(6) 3-Methylcrotonyl-CoA <=> 3-Methylglutaconyl-CoA. ATP + 3-Methylcrotonyl-CoA + HCO3- <=> ADP + Orthophosphate + 3-Methylglutaconyl-CoA (R04138, EC 6.4.1.4). Catalysed by 3-methylcrotonyl-CoA carboxylase alpha subunit: 112172644; 3-methylcrotonyl-CoA carboxylase beta subunit: 112170504, 112170505.
(7) 3-Methylglutaconyl-CoA <=> (S)-3-Hydroxy-3-methylglutaryl-CoA. (S)-3-Hydroxy-3-methylglutaryl-CoA <=> 3-Methylglutaconyl-CoA + H2O (R02085, EC 4.2.1.18). Catalysed by methylglutaconyl-CoA hydratase: 112180857.
(8) (S)-3-Hydroxy-3-methylglutaryl-CoA <=> Acetoacetate. (S)-3-Hydroxy-3-methylglutaryl-CoA <=> Acetyl-CoA + Acetoacetate (R01360, EC 4.1.3.4). Catalysed by hydroxymethylglutaryl-CoA lyase: 112176478, 112194740.

[Methionine biosynthesis, aspartate => homoserine => methionine (module M00017, complete in this genome)]
(1) L-Aspartate <=> 4-Phospho-L-aspartate. ATP + L-Aspartate <=> ADP + 4-Phospho-L-aspartate (R00480, EC 2.7.2.4). Catalysed by aspartate kinase: 112187611, 112197885; bifunctional aspartokinase / homoserine dehydrogenase 1: 112174121.
(2) 4-Phospho-L-aspartate <=> L-Aspartate 4-semialdehyde. L-Aspartate 4-semialdehyde + Orthophosphate + NADP+ <=> 4-Phospho-L-aspartate + NADPH + H+ (R02291, EC 1.2.1.11). Catalysed by aspartate-semialdehyde dehydrogenase: 112197024.
(3) L-Aspartate 4-semialdehyde <=> L-Homoserine. L-Homoserine + NAD+ <=> L-Aspartate 4-semialdehyde + NADH + H+ (R01773, EC 1.1.1.3). Catalysed by bifunctional aspartokinase / homoserine dehydrogenase 1: 112174121. Alternatively: L-Homoserine + NADP+ <=> L-Aspartate 4-semialdehyde + NADPH + H+ (R01775, EC 1.1.1.3). Catalysed by bifunctional aspartokinase / homoserine dehydrogenase 1: 112174121.
(4) L-Homoserine <=> O-Succinyl-L-homoserine. Reaction R01777. No gene is listed for this step.
(5) O-Succinyl-L-homoserine <=> L-Cystathionine. O-Succinyl-L-homoserine + L-Cysteine <=> L-Cystathionine + Succinate (R03260, EC 2.5.1.48). Catalysed by cystathionine gamma-synthase: 112187617.
(6) From the product of step 3: L-Homoserine <=> O-Phospho-L-homoserine. ATP + L-Homoserine <=> ADP + O-Phospho-L-homoserine (R01771, EC 2.7.1.39). Catalysed by homoserine kinase: 112170295.
(7) O-Phospho-L-homoserine <=> L-Cystathionine. O-Phospho-L-homoserine + L-Cysteine <=> L-Cystathionine + Orthophosphate (R13363, EC 2.5.1.160). Catalysed by plant cystathionine gamma-synthase: 112187617.
(8) L-Cystathionine <=> L-Homocysteine. L-Cystathionine + H2O <=> L-Homocysteine + Ammonia + Pyruvate (R01286, EC 4.4.1.13). Catalysed by cysteine-S-conjugate beta-lyase: 112186231.
(9) L-Homocysteine <=> L-Methionine. 5-Methyltetrahydropteroyltri-L-glutamate + L-Homocysteine <=> Tetrahydropteroyltri-L-glutamate + L-Methionine (R04405, EC 2.1.1.14). Catalysed by 5-methyltetrahydropteroyltriglutamate--homocysteine methyltransferase: 112165795, 112192108.

[C5 isoprenoid biosynthesis, non-mevalonate pathway (module M00096, complete in this genome)]
(1) D-Glyceraldehyde 3-phosphate + Pyruvate <=> 1-Deoxy-D-xylulose 5-phosphate. Pyruvate + D-Glyceraldehyde 3-phosphate <=> 1-Deoxy-D-xylulose 5-phosphate + CO2 (R05636, EC 2.2.1.7). Catalysed by 1-deoxy-D-xylulose-5-phosphate synthase: 112173543, 112187883, 112195918, 112198379.
(2) 1-Deoxy-D-xylulose 5-phosphate <=> 2-C-Methyl-D-erythritol 4-phosphate. 2-C-Methyl-D-erythritol 4-phosphate + NADP+ <=> 1-Deoxy-D-xylulose 5-phosphate + NADPH + H+ (R05688, EC 1.1.1.267). Catalysed by 1-deoxy-D-xylulose-5-phosphate reductoisomerase: 112179726.
(3) 2-C-Methyl-D-erythritol 4-phosphate <=> 4-(Cytidine 5'-diphospho)-2-C-methyl-D-erythritol. 2-C-Methyl-D-erythritol 4-phosphate + CTP <=> 4-(Cytidine 5'-diphospho)-2-C-methyl-D-erythritol + Diphosphate (R05633, EC 2.7.7.60). Catalysed by 2-C-methyl-D-erythritol 4-phosphate cytidylyltransferase: 112176125.
(4) 4-(Cytidine 5'-diphospho)-2-C-methyl-D-erythritol <=> 2-Phospho-4-(cytidine 5'-diphospho)-2-C-methyl-D-erythritol. 4-(Cytidine 5'-diphospho)-2-C-methyl-D-erythritol + ATP <=> 2-Phospho-4-(cytidine 5'-diphospho)-2-C-methyl-D-erythritol + ADP (R05634, EC 2.7.1.148). Catalysed by 4-diphosphocytidyl-2-C-methyl-D-erythritol kinase: 112167935.
(5) 2-Phospho-4-(cytidine 5'-diphospho)-2-C-methyl-D-erythritol <=> 2-C-Methyl-D-erythritol 2,4-cyclodiphosphate. 2-Phospho-4-(cytidine 5'-diphospho)-2-C-methyl-D-erythritol <=> 2-C-Methyl-D-erythritol 2,4-cyclodiphosphate + CMP (R05637, EC 4.6.1.12). Catalysed by 2-C-methyl-D-erythritol 2,4-cyclodiphosphate synthase: 112176507.
(6) 2-C-Methyl-D-erythritol 2,4-cyclodiphosphate <=> 1-Hydroxy-2-methyl-2-butenyl 4-diphosphate. 2-C-Methyl-D-erythritol 2,4-cyclodiphosphate + 2 Reduced ferredoxin <=> 1-Hydroxy-2-methyl-2-butenyl 4-diphosphate + H2O + 2 Oxidized ferredoxin (R08689, EC 1.17.7.1). Catalysed by (E)-4-hydroxy-3-methylbut-2-enyl-diphosphate synthase: 112165106. Alternatively: 1-Hydroxy-2-methyl-2-butenyl 4-diphosphate + H2O + Oxidized flavodoxin <=> 2-C-Methyl-D-erythritol 2,4-cyclodiphosphate + Reduced flavodoxin (R10859, EC 1.17.7.3). Catalysed by (E)-4-hydroxy-3-methylbut-2-enyl-diphosphate synthase: 112165106.
(7) 1-Hydroxy-2-methyl-2-butenyl 4-diphosphate <=> Isopentenyl diphosphate. 1-Hydroxy-2-methyl-2-butenyl 4-diphosphate + 2 Reduced ferredoxin + 2 H+ <=> Isopentenyl diphosphate + 2 Oxidized ferredoxin + H2O (R05884, EC 1.17.7.4). Catalysed by 4-hydroxy-3-methylbut-2-en-1-yl diphosphate reductase: 112170943, 112174349.
(8) Isopentenyl diphosphate <=> Dimethylallyl diphosphate (R01123, EC 5.3.3.2). Catalysed by isopentenyl-diphosphate Delta-isomerase: 112193846.

[Lysine biosynthesis, DAP aminotransferase pathway, aspartate => lysine (module M00527, complete in this genome)]
(1) L-Aspartate <=> 4-Phospho-L-aspartate. Reaction R00480 (112187611, 112197885, 112174121), as in step 1 of module M00017.
(2) 4-Phospho-L-aspartate <=> L-Aspartate 4-semialdehyde. Reaction R02291 (112197024), as in step 2 of module M00017.
(3) L-Aspartate 4-semialdehyde <=> (2S,4S)-4-Hydroxy-2,3,4,5-tetrahydrodipicolinate. L-Aspartate 4-semialdehyde + Pyruvate <=> (2S,4S)-4-Hydroxy-2,3,4,5-tetrahydrodipicolinate + H2O (R10147, EC 4.3.3.7). Catalysed by 4-hydroxy-tetrahydrodipicolinate synthase: 112178308.
(4) (2S,4S)-4-Hydroxy-2,3,4,5-tetrahydrodipicolinate <=> 2,3,4,5-Tetrahydrodipicolinate. 2,3,4,5-Tetrahydrodipicolinate + NAD+ + H2O <=> (2S,4S)-4-Hydroxy-2,3,4,5-tetrahydrodipicolinate + NADH + H+ (R04198, EC 1.17.1.8). Catalysed by 4-hydroxy-tetrahydrodipicolinate reductase: 112185881, 112190453. Alternatively: 2,3,4,5-Tetrahydrodipicolinate + NADP+ + H2O <=> (2S,4S)-4-Hydroxy-2,3,4,5-tetrahydrodipicolinate + NADPH + H+ (R04199, EC 1.17.1.8). Catalysed by 4-hydroxy-tetrahydrodipicolinate reductase: 112185881, 112190453.
(5) 2,3,4,5-Tetrahydrodipicolinate <=> LL-2,6-Diaminoheptanedioate. LL-2,6-Diaminoheptanedioate + 2-Oxoglutarate <=> 2,3,4,5-Tetrahydrodipicolinate + L-Glutamate + H2O (R07613, EC 2.6.1.83). Catalysed by LL-diaminopimelate aminotransferase: 112169979, 112180071, 112180129.
(6) LL-2,6-Diaminoheptanedioate <=> meso-2,6-Diaminoheptanedioate (R02735, EC 5.1.1.7). Catalysed by diaminopimelate epimerase: 112192893.
(7) meso-2,6-Diaminoheptanedioate <=> L-Lysine. meso-2,6-Diaminoheptanedioate <=> L-Lysine + CO2 (R00451, EC 4.1.1.20). Catalysed by diaminopimelate decarboxylase: 112174323.

[Deoxyribonucleotide biosynthesis, ADP/GDP/CDP/UDP => dATP/dGTP/dCTP/dUTP (module M00053, complete in this genome)]
(1) ADP <=> dADP. dADP + Thioredoxin disulfide + H2O <=> Thioredoxin + ADP (R02017, EC 1.17.4.1). Catalysed by ribonucleoside-diphosphate reductase subunit M1: 112187790; ribonucleoside-diphosphate reductase subunit M2: 112186305, 112196642.
(2) dADP <=> dATP. ATP + dADP <=> ADP + dATP (R01137, EC 2.7.4.6). Catalysed by nucleoside-diphosphate kinase: 112174856, 112177837, 112180953.
(3) New starting compound: GDP <=> dGDP. dGDP + Thioredoxin disulfide + H2O <=> GDP + Thioredoxin (R02019, EC 1.17.4.1). Catalysed by ribonucleoside-diphosphate reductase subunit M1: 112187790; ribonucleoside-diphosphate reductase subunit M2: 112186305, 112196642.
(4) dGDP <=> dGTP. ATP + dGDP <=> ADP + dGTP (R01857, EC 2.7.4.6). Catalysed by nucleoside-diphosphate kinase: 112174856, 112177837, 112180953.
(5) New starting compound: CDP <=> dCDP. dCDP + Thioredoxin disulfide + H2O <=> Thioredoxin + CDP (R02024, EC 1.17.4.1). Catalysed by ribonucleoside-diphosphate reductase subunit M1: 112187790; ribonucleoside-diphosphate reductase subunit M2: 112186305, 112196642.
(6) dCDP <=> dCTP. ATP + dCDP <=> ADP + dCTP (R02326, EC 2.7.4.6). Catalysed by nucleoside-diphosphate kinase: 112174856, 112177837, 112180953.
(7) New starting compound: UDP <=> dUDP. dUDP + Thioredoxin disulfide + H2O <=> Thioredoxin + UDP (R02018, EC 1.17.4.1). Catalysed by ribonucleoside-diphosphate reductase subunit M1: 112187790; ribonucleoside-diphosphate reductase subunit M2: 112186305, 112196642.
(8) dUDP <=> dUTP. ATP + dUDP <=> ADP + dUTP (R02331, EC 2.7.4.6). Catalysed by nucleoside-diphosphate kinase: 112174856, 112177837, 112180953.

[Citrate cycle, first carbon oxidation, oxaloacetate => 2-oxoglutarate (module M00010, complete in this genome)]
(1) Oxaloacetate + Acetyl-CoA <=> Citrate. Citrate + CoA <=> Acetyl-CoA + H2O + Oxaloacetate (R00351, EC 2.3.3.1). Catalysed by citrate synthase: 112173298, 112190044.
(2) Citrate <=> Isocitrate. Citrate <=> cis-Aconitate + H2O (R01325, EC 4.2.1.3). Catalysed by aconitate hydratase: 112186046, 112186109. Then: Isocitrate <=> cis-Aconitate + H2O (R01900, EC 4.2.1.3). Catalysed by aconitate hydratase: 112186046, 112186109. Alternatively: Citrate <=> Isocitrate (R01324, EC 4.2.1.3). Catalysed by aconitate hydratase: 112186046, 112186109.
(3) Isocitrate <=> 2-Oxoglutarate. Isocitrate + NADP+ <=> Oxalosuccinate + NADPH + H+ (R01899, EC 1.1.1.42). Catalysed by isocitrate dehydrogenase: 112167198, 112189778, 112190501, 112192647, 121052897. Then: Oxalosuccinate <=> 2-Oxoglutarate + CO2 (R00268, EC 1.1.1.42). Catalysed by isocitrate dehydrogenase: 112167198, 112189778, 112190501, 112192647, 121052897. Alternatively: Isocitrate + NADP+ <=> 2-Oxoglutarate + CO2 + NADPH + H+ (R00267, EC 1.1.1.42). Catalysed by isocitrate dehydrogenase: 112167198, 112189778, 112190501, 112192647, 121052897. Alternatively: Isocitrate + NAD+ <=> 2-Oxoglutarate + CO2 + NADH + H+ (R00709, EC 1.1.1.41). Catalysed by isocitrate dehydrogenase (NAD+): 112172665, 112188192, 112191818.

[Ascorbate biosynthesis, plants, fructose-6P => ascorbate (module M00114, complete in this genome)]
(1) D-Fructose 6-phosphate <=> D-Mannose 6-phosphate. D-Mannose 6-phosphate <=> D-Fructose 6-phosphate (R00772, EC 5.3.1.8). Catalysed by mannose-6-phosphate isomerase: 112180161, 112195923, 112197551.
(2) D-Mannose 6-phosphate <=> D-Mannose 1-phosphate (R01818, EC 5.4.2.8). Catalysed by phosphomannomutase: 112170159, 112183009.
(3) D-Mannose 1-phosphate <=> GDP-mannose. GTP + D-Mannose 1-phosphate <=> Diphosphate + GDP-mannose (R00885, EC 2.7.7.13). Catalysed by mannose-1-phosphate guanylyltransferase: 112181004, 112182839, 112184197.
(4) GDP-mannose <=> GDP-L-galactose (R00889, EC 5.1.3.18). Catalysed by GDP-D-mannose 3', 5'-epimerase: 112193348, 112197732.
